Carbon fixation in photosynthetic organisms in Corynebacterium aurimucosum
Subsystem of 169292.0 (lanl/friendlyNets), a genome-scale metabolic model of Corynebacterium aurimucosum. It holds 3 reactions and 2 genes.
The model file names no subsystems; reactions are grouped by the subsystem or pathway that their identifiers have in BiGG, VMH, KEGG or MetaCyc, so a group may be only a fragment of its pathway.

reaction | equation | compartment | EC | gene rule | PMID
Sedoheptulose 1,7-bisphosphate D-glyceraldehyde-3-phosphate-lyase | Sedoheptulose 1,7-bisphosphate <=> D-Erythrose4-phosphate + Glycerone-phosphate | cytosol | 4.1.2.-, 4.1.2.13 | WP_201829036.1 | -
D-Fructose 6-phosphate:D-glyceraldehyde-3-phosphate glycolaldehyde transferase | D-fructose-6-phosphate + Glyceraldehyde3-phosphate <=> D-Xylulose5-phosphate + D-Erythrose4-phosphate | cytosol | 2.2.1.1 | WP_201829581.1 | -
D-fructose-6-phosphate D-erythrose-4-phosphate-lyase (adding phosphate, acetyl-phosphate-forming) | 6-O-phosphonato-beta-D-fructofuranose + Phosphate => H2O + Acetylphosphate + D-Erythrose4-phosphate | cytosol | 4.1.2.22 | - | -

Genes: WP_201829036.1, WP_201829581.1